ecModel_batch (SysBioChalmers/EnzymeConstrained_humanModels): Transport reactions (part 8 of 14)
Organism: Homo sapiens
3102 reactions and 323 genes.

1518. HMR_5451
   2 Na+ [extracellular] + taurine [extracellular] -> 2 Na+ [cytosol] + taurine [cytosol]
   Genes: SLC6A6

1519. HMR_5987
   Fe2+ [extracellular] + H+ [extracellular] -> Fe2+ [cytosol] + H+ [cytosol]
   Genes: SLC11A2

1520. HMR_5420
   Fe2+ [cytosol] -> Fe2+ [mitochondria]
   Genes: SLC25A37 or SLC25A28

1521. HMR_5993
   citrate [extracellular] + H+ [extracellular] -> citrate [cytosol] + H+ [cytosol]

1522. HMR_5996
   citrate [extracellular] + 3 Na+ [extracellular] -> citrate [cytosol] + 3 Na+ [cytosol]
   Genes: SLC7A6

1523. HMR_6275
   ascorbate [extracellular] + 2 Na+ [extracellular] -> ascorbate [cytosol] + 2 Na+ [cytosol]
   Genes: SLC23A2

1524. HMR_6369
   deoxyinosine [cytosol] -> deoxyinosine [extracellular]
   Genes: SLC29A1

1525. HMR_6406
   ATP [cytosol] + H2O [cytosol] + lipoic acid [extracellular] + 2 Na+ [extracellular] -> ADP [cytosol] + lipoic acid [cytosol] + 2 Na+ [cytosol] + Pi [cytosol]
   Genes: SLC5A6

1526. HMR_6439
   gamma-tocotrienol [extracellular] -> gamma-tocotrienol [cytosol]

1527. HMR_7109
   benzo[a]pyrene [extracellular] -> benzo[a]pyrene [cytosol]

1528. HMR_7111
   naphthalene [extracellular] -> naphthalene [cytosol]

1529. HMR_7113
   aflatoxin B1 [extracellular] -> aflatoxin B1 [cytosol]

1530. HMR_7115
   trichloroethene [extracellular] -> trichloroethene [cytosol]

1531. HMR_7117
   bromobenzene [extracellular] -> bromobenzene [cytosol]

1532. HMR_7119
   7,12-dimethylbenz[a]anthracene [extracellular] -> 7,12-dimethylbenz[a]anthracene [cytosol]

1533. HMR_7121
   4-(n-nitrosomethylamino)-1-(3-pyridyl)-1-butanone [extracellular] -> 4-(n-nitrosomethylamino)-1-(3-pyridyl)-1-butanone [cytosol]

1534. HMR_7123
   1-nitronaphthalene [extracellular] -> 1-nitronaphthalene [cytosol]

1535. HMR_7125
   1,1-dichloroethylene [extracellular] -> 1,1-dichloroethylene [cytosol]

1536. HMR_7127
   1,2-dibromoethane [extracellular] -> 1,2-dibromoethane [cytosol]

1537. HMR_7634
   3 5-hydroxy-L-tryptophan [cytosol] + 2 ATP [cytosol] + 2 H2O [cytosol] -> 3 5-hydroxy-L-tryptophan [extracellular] + 2 ADP [cytosol] + 2 Pi [cytosol]
   Genes: SLC18A2

1538. HMR_7645
   D-alanine [extracellular] + H+ [extracellular] -> D-alanine [cytosol] + H+ [cytosol]
   Genes: SLC36A1

1539. HMR_7646
   D-alanine [cytosol] -> D-alanine [peroxisome]
   Genes: SLC36A1

1540. HMR_7666
   biotin [extracellular] + H+ [extracellular] -> biotin [cytosol] + H+ [cytosol]
   Genes: SLC16A1

1541. HMR_7667
   ATP [cytosol] + biotin [extracellular] + H2O [cytosol] + 2 Na+ [extracellular] -> ADP [cytosol] + biotin [cytosol] + 2 Na+ [cytosol] + Pi [cytosol]
   Genes: SLC5A6

1542. HMR_7904
   Na+ [extracellular] + selenate [extracellular] -> Na+ [cytosol] + selenate [cytosol]
   Genes: SLC13A1

1543. HMR_8354
   4-aminobutyrate [extracellular] + H+ [extracellular] -> 4-aminobutyrate [cytosol] + H+ [cytosol]
   Genes: SLC36A1

1544. HMR_4692
   4-aminobutyrate [cytosol] -> 4-aminobutyrate [mitochondria]

1545. (reversible) (HMR_4692_REV)
   4-aminobutyrate [mitochondria] -> 4-aminobutyrate [cytosol]

1546. HMR_8612
   aquacob(III)alamin [extracellular] -> aquacob(III)alamin [cytosol]

1547. HMR_8760
   D-tagatose [extracellular] -> D-tagatose [cytosol]

1548. HMR_8925
   Na+ [extracellular] + NH3 [cytosol] -> Na+ [cytosol] + NH3 [extracellular]
   Genes: SLC9A1

1549. HMR_8929
   D-proline [extracellular] + H+ [extracellular] -> D-proline [cytosol] + H+ [cytosol]
   Genes: SLC36A1

1550. HMR_8930
   ATP [cytosol] + H2O [cytosol] + 2 Na+ [extracellular] + pantothenate [extracellular] -> ADP [cytosol] + 2 Na+ [cytosol] + pantothenate [cytosol] + Pi [cytosol]
   Genes: SLC5A6

1551. HMR_9607
   2 Na+ [extracellular] + pantothenate [extracellular] -> 2 Na+ [cytosol] + pantothenate [cytosol]
   Genes: SLC5A6

1552. HMR 9608 (HMR_9608)
   lipoic acid [extracellular] + 2 Na+ [extracellular] -> lipoic acid [cytosol] + 2 Na+ [cytosol]
   Genes: SLC5A6

1553. HMR 9609 (HMR_9609)
   biotin [extracellular] + 2 Na+ [extracellular] -> biotin [cytosol] + 2 Na+ [cytosol]
   Genes: SLC5A6

1554. HMR 9619 (HMR_9619)
   creatinine [extracellular] + H+ [extracellular] -> creatinine [cytosol] + H+ [cytosol]
   Genes: SLC47A1

1555. HMR_0578
   acyl-CoA-CL pool [cytosol] -> acyl-CoA-CL pool [mitochondria]

1556. HMR_2116
   vitamin D3 [cytosol] + H+ [inner mitochondria] -> H+ [mitochondria] + vitamin D3 [mitochondria]
   Genes: FOSL1

1557. HMR_4754
   protoporphyrinogen IX [cytosol] -> protoporphyrinogen IX [mitochondria]
   Genes: ABCB6

1558. HMR_4914
   CoA [cytosol] -> CoA [mitochondria]
   Genes: SLC25A16

1559. HMR_4979
   thymine [cytosol] -> thymine [mitochondria]

1560. HMR_5036
   guanosine [mitochondria] -> guanosine [cytosol]
   Genes: SLC29A1

1561. HMR_5037
   guanosine [cytosol] -> guanosine [extracellular]
   Genes: SLC29A1

1562. (reversible) (HMR_5037_REV)
   guanosine [extracellular] -> guanosine [cytosol]
   Genes: SLC29A1

1563. HMR_7729
   guanosine [cytosol] -> guanosine [lysosome]
   Genes: SLC29A3

1564. (reversible) (HMR_7729_REV)
   guanosine [lysosome] -> guanosine [cytosol]
   Genes: SLC29A3

1565. HMR_5043
   Pi [cytosol] + H+ [inner mitochondria] -> H+ [mitochondria] + Pi [mitochondria]
   Genes: SLC25A3

1566. HMR_5222
   mitoApo-[ACP] [cytosol] -> mitoApo-[ACP] [mitochondria]

1567. HMR_5225
   STAR [mitochondria] -> STAR [cytosol]

1568. HMR_6328
   ADP [cytosol] + ATP [mitochondria] -> ADP [mitochondria] + ATP [cytosol]
   Genes: SLC25A5 or SLC25A4 or ENSG00000169100

1569. HMR_6338
   ATP [mitochondria] + dATP [cytosol] -> ATP [cytosol] + dATP [mitochondria]
   Genes: SLC25A19

1570. HMR_6339
   ATP [mitochondria] + dGTP [cytosol] -> ATP [cytosol] + dGTP [mitochondria]
   Genes: SLC25A19

1571. HMR_6340
   ATP [mitochondria] + dUTP [cytosol] -> ATP [cytosol] + dUTP [mitochondria]
   Genes: SLC25A19

1572. HMR_6341
   ADP [mitochondria] + dATP [cytosol] -> ADP [cytosol] + dATP [mitochondria]
   Genes: SLC25A19

1573. HMR_6342
   ADP [mitochondria] + dGTP [cytosol] -> ADP [cytosol] + dGTP [mitochondria]
   Genes: SLC25A19

1574. HMR_6343
   ADP [mitochondria] + dUTP [cytosol] -> ADP [cytosol] + dUTP [mitochondria]
   Genes: SLC25A19

1575. HMR_6389
   Pi [mitochondria] + sn-glycerol-3-phosphate [cytosol] -> Pi [cytosol] + sn-glycerol-3-phosphate [mitochondria]
   Genes: SLC37A1

1576. HMR_6431
   13-carboxy-alpha-tocotrienol [cytosol] -> 13-carboxy-alpha-tocotrienol [mitochondria]

1577. HMR_6446
   13-carboxy-gamma-tocotrienol [cytosol] -> 13-carboxy-gamma-tocotrienol [mitochondria]

1578. HMR_6454
   gamma-carboxyethyl-hydroxychroman [mitochondria] -> gamma-carboxyethyl-hydroxychroman [cytosol]

1579. HMR_6469
   13-carboxy-gamma-tocopherol [cytosol] -> 13-carboxy-gamma-tocopherol [mitochondria]

1580. HMR_6481
   13-carboxy-alpha-tocopherol [cytosol] -> 13-carboxy-alpha-tocopherol [mitochondria]

1581. HMR_7638
   H+ [inner mitochondria] -> H+ [mitochondria]
   Genes: SLC25A14 or UCP3 or UCP2

1582. HMR 7757 (HMR_7757)
   succinyl-CoA [cytosol] + H+ [inner mitochondria] -> H+ [mitochondria] + succinyl-CoA [mitochondria]
   Genes: DBI

1583. HMR_7769
   SAH [cytosol] + SAM [mitochondria] -> SAH [mitochondria] + SAM [cytosol]
   Genes: SLC25A26

1584. HMR_7833
   ATP [mitochondria] + dTTP [cytosol] -> ATP [cytosol] + dTTP [mitochondria]
   Genes: SLC25A19

1585. HMR_7834
   ADP [mitochondria] + dTTP [cytosol] -> ADP [cytosol] + dTTP [mitochondria]
   Genes: SLC25A19

1586. HMR_7845
   ADP [mitochondria] + dCTP [cytosol] -> ADP [cytosol] + dCTP [mitochondria]
   Genes: SLC25A19

1587. HMR_7846
   ATP [mitochondria] + dCTP [cytosol] -> ATP [cytosol] + dCTP [mitochondria]
   Genes: SLC25A19

1588. HMR_1286
   leukotriene E4 [cytosol] -> leukotriene E4 [peroxisome]

1589. HMR_3008
   ATP [cytosol] + H2O [cytosol] + propanoyl-CoA [cytosol] -> ADP [cytosol] + Pi [cytosol] + propanoyl-CoA [peroxisome]
   Genes: IDH3G or PDZD4 or ABCD1 or SLC6A8 or SSR4 or BCAP31 or PLXNB3 or L1CAM

1590. HMR_3017
   (13Z)-eicosenoyl-CoA [cytosol] + ATP [cytosol] + H2O [cytosol] -> (13Z)-eicosenoyl-CoA [peroxisome] + ADP [cytosol] + Pi [cytosol]
   Genes: IDH3G or PDZD4 or ABCD1 or SLC6A8 or SSR4 or BCAP31 or PLXNB3 or L1CAM

1591. HMR_3020
   (15Z)-tetracosenoyl-CoA [cytosol] -> (15Z)-tetracosenoyl-CoA [peroxisome]
   Genes: ABCD1

1592. HMR 3023 (HMR_3023)
   hexacosenoyl-CoA [cytosol] -> hexacosenoyl-CoA [peroxisome]
   Genes: ABCD1

1593. HMR_3473
   AMP [peroxisome] + ATP [cytosol] -> AMP [cytosol] + ATP [peroxisome]
   Genes: SLC25A17

1594. HMR_4277
   NH3 [cytosol] -> NH3 [nucleus]

1595. HMR_7765
   SAM [cytosol] -> SAM [nucleus]

1596. HMR_7767
   SAH [cytosol] -> SAH [nucleus]

1597. HMR_7792
   GTP [cytosol] -> GTP [nucleus]

1598. HMR_8028
   N6,N6,N6-trimethyl-L-lysine [nucleus] -> N6,N6,N6-trimethyl-L-lysine [endoplasmic reticulum]

1599. HMR_3987
   chitobiose [extracellular] -> chitobiose [lysosome]

1600. HMR_4962
   N-acetylglucosamine [lysosome] -> N-acetylglucosamine [cytosol]

1601. HMR_5047
   Pi [lysosome] -> Pi [cytosol]
   Genes: SLC25A19

1602. HMR_5048
   arginine [lysosome] -> arginine [cytosol]
   Genes: SLC36A1

1603. HMR_5049
   asparagine [lysosome] -> asparagine [cytosol]
   Genes: SLC36A1

1604. HMR_5050
   aspartate [lysosome] -> aspartate [cytosol]
   Genes: SLC36A1

1605. HMR_5051
   cysteine [lysosome] -> cysteine [cytosol]
   Genes: SLC36A1

1606. HMR_5052
   glutamine [lysosome] -> glutamine [cytosol]
   Genes: SLC36A1

1607. HMR_5054
   histidine [lysosome] -> histidine [cytosol]
   Genes: SLC36A1

1608. HMR_5055
   leucine [lysosome] -> leucine [cytosol]
   Genes: SLC36A1

1609. HMR_5056
   lysine [lysosome] -> lysine [cytosol]
   Genes: SLC36A1

1610. HMR_5057
   methionine [lysosome] -> methionine [cytosol]
   Genes: SLC36A1

1611. HMR_5058
   phenylalanine [lysosome] -> phenylalanine [cytosol]
   Genes: SLC36A1

1612. HMR_5060
   serine [lysosome] -> serine [cytosol]
   Genes: SLC36A1

1613. HMR_5061
   tryptophan [lysosome] -> tryptophan [cytosol]
   Genes: SLC36A1

1614. HMR_5062
   tyrosine [lysosome] -> tyrosine [cytosol]
   Genes: SLC36A1

1615. HMR_5063
   valine [lysosome] -> valine [cytosol]
   Genes: SLC36A1

1616. HMR_5065
   isoleucine [lysosome] -> isoleucine [cytosol]
   Genes: SLC36A1

1617. HMR_5066
   threonine [lysosome] -> threonine [cytosol]
   Genes: SLC36A1

1618. HMR_5067
   glutamate [lysosome] -> glutamate [cytosol]
   Genes: SLC36A1

1619. HMR_5199
   antichymotrypsin [extracellular] -> antichymotrypsin [lysosome]

1620. HMR_5214
   haptoglobin [extracellular] -> haptoglobin [lysosome]

1621. HMR_5226
   GM2A [cytosol] -> GM2A [lysosome]

1622. HMR_7224
   heparan sulfate proteoglycan [extracellular] -> heparan sulfate proteoglycan [lysosome]

1623. HMR_7374
   keratan sulfate I [extracellular] -> keratan sulfate I [lysosome]

1624. HMR_7454
   keratan sulfate II (core 2-linked) [extracellular] -> keratan sulfate II (core 2-linked) [lysosome]

1625. HMR_7483
   keratan sulfate II (core 4-linked) [extracellular] -> keratan sulfate II (core 4-linked) [lysosome]

1626. HMR_7500
   chondroitin sulfate A (GalNAc4S-GlcA) proteoglycan [extracellular] -> chondroitin sulfate A (GalNAc4S-GlcA) proteoglycan [lysosome]

1627. HMR_7512
   chondroitin sulfate B - dermatan sulfate (IdoA2S-GalNAc4S) proteoglycan [extracellular] -> chondroitin sulfate B - dermatan sulfate (IdoA2S-GalNAc4S) proteoglycan [lysosome]

1628. HMR_7524
   chondroitin sulfate C (GalNAc6S-GlcA) proteoglycan [extracellular] -> chondroitin sulfate C (GalNAc6S-GlcA) proteoglycan [lysosome]

1629. HMR_7540
   chondroitin sulfate D (GlcNAc6S-GlcA2S) proteoglycan [extracellular] -> chondroitin sulfate D (GlcNAc6S-GlcA2S) proteoglycan [lysosome]

1630. HMR_7556
   chondroitin sulfate E (GalNAc4,6diS-GlcA) proteoglycan [extracellular] -> chondroitin sulfate E (GalNAc4,6diS-GlcA) proteoglycan [lysosome]

1631. HMR_7581
   PA6 [extracellular] -> PA6 [lysosome]

1632. HMR_7584
   n2m2nmasn [extracellular] -> n2m2nmasn [lysosome]

1633. HMR 7711 (HMR_7711)
   AMP [cytosol] -> AMP [lysosome]

1634. HMR 7720 (HMR_7720)
   CMP [cytosol] -> CMP [lysosome]

1635. HMR_7730
   CoA [cytosol] -> CoA [lysosome]

1636. HMR_7762
   H2O2 [cytosol] -> H2O2 [lysosome]

1637. HMR_7799
   ATP [cytosol] + 4 H+ [cytosol] + H2O [cytosol] -> ADP [cytosol] + 4 H+ [lysosome] + Pi [cytosol]
   Genes: ATP6V0A1 or ATP6V1H or ATP6AP1 or ATP6V0A4 or TCIRG1 or ATP6V0B or ATP6V0D1 or ATP6V0A2 or ATP6V0C

1638. HMR_7924
   10-formyl-THF-glu(7) [cytosol] -> 10-formyl-THF-glu(7) [lysosome]

1639. HMR_8125
   heptaglutamyl-folate(DHF) [cytosol] -> heptaglutamyl-folate(DHF) [lysosome]

1640. HMR_8127
   heptaglutamyl-folate(THF) [cytosol] -> heptaglutamyl-folate(THF) [lysosome]

1641. HMR_0612
   CDP-diacylglycerol-LD-PI pool [lysosome] -> CDP-diacylglycerol-LD-PI pool [endoplasmic reticulum]

1642. HMR_5251
   PC-LD pool [lysosome] -> PC-LD pool [endoplasmic reticulum]

1643. (reversible) (HMR_0461_REV)
   PC-LD pool [endoplasmic reticulum] -> PC-LD pool [cytosol]
   Genes: PCTP

1644. HMR_0476
   ATP [cytosol] + H2O [cytosol] + PC-LD pool [cytosol] -> ADP [cytosol] + PC-LD pool [extracellular] + Pi [cytosol]
   Genes: ABCA1

1645. HMR_0734
   PC-LD pool [cytosol] -> PC-LD pool [Golgi apparatus]

1646. (reversible) (HMR_0734_REV)
   PC-LD pool [Golgi apparatus] -> PC-LD pool [cytosol]

1647. HMR_0461
   PC-LD pool [cytosol] -> PC-LD pool [endoplasmic reticulum]
   Genes: PCTP

1648. Phosphatidylcholine Transporter (PCt)
   ATP [cytosol] + H2O [cytosol] + PC-LD pool [cytosol] -> ADP [cytosol] + H+ [cytosol] + PC-LD pool [extracellular] + Pi [cytosol]
   Genes: ABCA1

1649. Phosphatidylcholine Scramblase (PCHOL_HStn)
   PC-LD pool [cytosol] -> PC-LD pool [nucleus]

1650. Phosphatidylcholine Scramblase (reversible) (PCHOL_HStn_REV)
   PC-LD pool [nucleus] -> PC-LD pool [cytosol]

1651. HMR_5252
   PE-LD pool [lysosome] -> PE-LD pool [endoplasmic reticulum]

1652. HMR_4892
   H2O [cytosol] -> H2O [Golgi apparatus]

1653. HMR_7201
   Xyl-L-Ser [endoplasmic reticulum] -> Xyl-L-Ser [Golgi apparatus]

1654. HMR_7743
   GDP [cytosol] + H+ [cytosol] -> GDP [Golgi apparatus] + H+ [Golgi apparatus]
   Genes: KPNA6 or XPO7 or XPO6

1655. HMR_8793
   PAP [Golgi apparatus] -> PAP [cytosol]

1656. HMR_8834
   Pi [Golgi apparatus] -> Pi [cytosol]

1657. HMR_7307
   (alpha-D-mannosyl)8-beta-D-mannosyl-diacetylchitobiosyl-L-asparagine (protein) [endoplasmic reticulum] -> (alpha-D-mannosyl)8-beta-D-mannosyl-diacetylchitobiosyl-L-asparagine (protein) [Golgi apparatus]

1658. HMR_7272
   dolichyl-phosphate-D-mannose [cytosol] -> dolichyl-phosphate-D-mannose [endoplasmic reticulum]

1659. HMR_7273
   G00006 [cytosol] -> G00006 [endoplasmic reticulum]

1660. HMR_7766
   SAM [cytosol] -> SAM [endoplasmic reticulum]

1661. HMR_7789
   FADH2 [cytosol] -> FADH2 [endoplasmic reticulum]

1662. HMR_8919
   mannose [endoplasmic reticulum] -> mannose [cytosol]

1663. HMR_4973
   mannose [cytosol] -> mannose [extracellular]
   Genes: SLC2A1

1664. (reversible) (HMR_4973_REV)
   mannose [extracellular] -> mannose [cytosol]
   Genes: SLC2A1

1665. 5-Hydroxy-L-Tryptophan Secretion via Secretory Vesicle (ATP Driven) (5HTRPVESSEC), EC 1.13.11.52
   5-hydroxy-L-tryptophan [cytosol] + ATP [cytosol] + H2O [cytosol] -> 5-hydroxy-L-tryptophan [extracellular] + ADP [cytosol] + H+ [cytosol] + Pi [cytosol]
   Genes: SLC18A2

1666. Biotin Transport via Sodium Symport (BTNt3i)
   ATP [cytosol] + biotin [extracellular] + H2O [cytosol] + Na+ [extracellular] -> ADP [cytosol] + biotin [cytosol] + H+ [cytosol] + Na+ [cytosol] + Pi [cytosol]
   Genes: SLC5A6

1667. Transport of Lipoate  via Sodium Symport (LIPOti)
   ATP [cytosol] + H2O [cytosol] + lipoic acid [extracellular] + Na+ [extracellular] -> ADP [cytosol] + H+ [cytosol] + lipoic acid [cytosol] + Na+ [cytosol] + Pi [cytosol]
   Genes: SLC5A6

1668. Sodium/Ammonium Proton Antiporter (NAt5)
   Na+ [cytosol] + NH4+ [extracellular] -> Na+ [extracellular] + NH4+ [cytosol]
   Genes: SLC9A1

1669. Phosphate Transport, Endoplasmic Reticulum (PIter)
   Pi [endoplasmic reticulum] -> Pi [cytosol]
   Genes: SLC37A4

1670. Pantothenate Sodium Symporter Ii (PNTOt5)
   ATP [cytosol] + H2O [cytosol] + Na+ [extracellular] + pantothenate [extracellular] -> ADP [cytosol] + H+ [cytosol] + Na+ [cytosol] + pantothenate [cytosol] + Pi [cytosol]
   Genes: SLC5A6

1671. Thiamine Diphosphate Transport in via Anion Antiport, Mitochondria (THMPPtm)
   2 H2O [mitochondria] + thiamin-PP [cytosol] -> 2 H2O [cytosol] + thiamin-PP [mitochondria]

1672. Thiamine Triphosphate Transport in via Anion Antiport (THMTPt)
   3 H2O [extracellular] + thiamin-PPP [cytosol] -> 3 H2O [cytosol] + thiamin-PPP [extracellular]
   Genes: SLC19A1

1673. ATP-Binding Cassette (ABC) Tcdb:3.A.1.208.15 (r1531), EC 2.3.1.86
   ATP [cytosol] + glutathionyl-leukotriene C4 [cytosol] + H2O [cytosol] -> ADP [cytosol] + glutathionyl-leukotriene C4 [extracellular] + H+ [cytosol] + Pi [cytosol]
   Genes: ABCC5

1674. ATP-Binding Cassette (ABC) Tcdb:3.A.1.208.7 (r1536), EC 2.3.1.86
   ATP [cytosol] + H2O [cytosol] + urate [cytosol] -> ADP [cytosol] + H+ [cytosol] + Pi [cytosol] + urate [extracellular]
   Genes: ABCC4

1675. ATP-Binding Cassette (ABC) Tcdb:3.A.1.203.3 (r2499)
   ATP [cytosol] + H2O [cytosol] + propanoyl-CoA [cytosol] -> ADP [cytosol] + H+ [cytosol] + Pi [cytosol] + propanoyl-CoA [peroxisome]
   Genes: ABCD1

1676. Phosphate Transport In/Out via Na+ Symporter (PIt8)
   1.5 Na+ [extracellular] + Pi [extracellular] -> 1.5 Na+ [cytosol] + Pi [cytosol]
   Genes: SLC20A1 or SLC20A2

1677. Transport of Pristanoylcoa from Cytosol to Peroxisomes. (PRISTCOAtcx)
   ATP [cytosol] + H2O [cytosol] + Pristanoyl Coenzyme A [cytosol] -> ADP [cytosol] + H+ [cytosol] + Pi [cytosol] + Pristanoyl Coenzyme A [peroxisome]
   Genes: ABCD3

1678. Transport of Stearoyl Coenzyme A from Cytosol to Peroxisomes (STCOATxc)
   ATP [cytosol] + H2O [cytosol] + stearoyl-CoA [cytosol] -> ADP [cytosol] + H+ [cytosol] + Pi [cytosol] + stearoyl-CoA [peroxisome]
   Genes: ABCD1

1679. Transport of Stearidonylcoa into Peroxisomes. (STRDNCCOAtxc)
   (6Z,9Z,12Z,15Z)-octadecatetraenoyl-CoA [cytosol] + ATP [cytosol] + H2O [cytosol] -> ADP [cytosol] + H+ [cytosol] + Pi [cytosol] + (6Z,9Z,12Z,15Z)-octadecatetraenoyl-CoA [peroxisome]
   Genes: ABCD1

1680. Transport of L-Ascorbate by Svct1 Or Svct2 Transporter (ASCBSVCTtc)
   ascorbate [extracellular] + ATP [cytosol] + H2O [cytosol] + 2 Na+ [extracellular] -> ADP [cytosol] + ascorbate [cytosol] + H+ [cytosol] + 2 Na+ [cytosol] + Pi [cytosol]
   Genes: SLC23A2

1681. Transport of Beta Alanine by Pat1 in Renal And Intestinal Cells (BALAPAT1tc)
   beta-alanine [extracellular] + H+ [extracellular] -> beta-alanine [cytosol] + H+ [cytosol]
   Genes: SLC36A1

1682. Transport of L-Histidine by Hpt3 Or Hpt4 Peptide Transporters (HIShPTtc)
   H+ [lysosome] + histidine [lysosome] -> H+ [cytosol] + histidine [cytosol]
   Genes: SLC15A3 or SLC15A4

1683. Transport of Taurine by Pat1 (TAUPAT1c)
   H+ [extracellular] + taurine [extracellular] -> H+ [cytosol] + taurine [cytosol]
   Genes: SLC36A1

1684. Biotin Transport via Sodium Symport (BTNt3ile)
   ATP [cytosol] + biotin [extracellular] + H2O [cytosol] + 2 Na+ [extracellular] -> ADP [cytosol] + biotin [cytosol] + H+ [cytosol] + 2 Na+ [cytosol] + Pi [cytosol]
   Genes: SLC5A6

1685. Pantothenate Sodium Symporter Ii (PNTOt5le)
   ATP [cytosol] + H2O [cytosol] + 2 Na+ [extracellular] + pantothenate [extracellular] -> ADP [cytosol] + H+ [cytosol] + 2 Na+ [cytosol] + pantothenate [cytosol] + Pi [cytosol]
   Genes: SLC5A6

1686. Transport of Ubiquinone into Mitochondria (q10tm)
   ubiquinone [cytosol] -> ubiquinone [mitochondria]

1687. Phosphatidylglycerol Transport by ABCa3 (PGLYCABCte)
   ATP [cytosol] + H2O [cytosol] + PG-CL pool [cytosol] -> ADP [cytosol] + H+ [cytosol] + Pi [cytosol] + PG-CL pool [extracellular]
   Genes: ABCA3

1688. Phosphatidylserine Transport by ABCa1 (PSHSABCtc)
   ATP [cytosol] + H2O [cytosol] + PS-LD pool [cytosol] -> ADP [cytosol] + H+ [cytosol] + Pi [cytosol] + PS-LD pool [extracellular]
   Genes: ABCA1

1689. Transport of O-Propanoylcarnitine (PCRNte)
   Na+ [cytosol] + O-propanoylcarnitine [cytosol] -> Na+ [extracellular] + O-propanoylcarnitine [extracellular]
   Genes: SLC22A5

1690. Transport of 6Z,9Z-Octadecadienoylcarnitine (LNELDCCRNte)
   (6Z,9Z)-octadecadienoylcarnitine [cytosol] + Na+ [cytosol] -> Na+ [extracellular] + (6Z,9Z)-octadecadienoylcarnitine [extracellular]
   Genes: SLC22A5

1691. Transport of L-Oleoylcarnitine (ODECRNte)
   Na+ [cytosol] + octadecenoylcarnitine(5) [cytosol] -> Na+ [extracellular] + octadecenoylcarnitine(5) [extracellular]
   Genes: SLC22A5

1692. Transport of O-Octadecanoyl-R-Carnitine (STCRNte)
   Na+ [cytosol] + stearoylcarnitine [cytosol] -> Na+ [extracellular] + stearoylcarnitine [extracellular]
   Genes: SLC22A5

1693. Transport of L-Palmitoylcarnitine (PMTCRNte)
   L-palmitoylcarnitine [cytosol] + Na+ [cytosol] -> Na+ [extracellular] + L-palmitoylcarnitine [extracellular]
   Genes: SLC22A5

1694. Transport of Palmitoleoyl-Carnitine (HDCECRNte)
   Na+ [cytosol] + palmitoleoyl-carnitine [cytosol] -> Na+ [extracellular] + palmitoleoyl-carnitine [extracellular]
   Genes: SLC22A5

1695. P-Cresol Uptake into the Liver (PCRESOLup)
   P-Cresol [extracellular] -> P-Cresol [cytosol]

1696. Extracellular Transport of Sphingomyeline, Active Transport (SPHMYLN_HsATPte), EC 3.6.3.44
   ATP [cytosol] + H2O [cytosol] + SM pool [cytosol] -> ADP [cytosol] + H+ [cytosol] + Pi [cytosol] + SM pool [extracellular]
   Genes: ABCC1

1697. Transport in via Sodium Symport into Extracellular Space (SELMETHte)
   Na+ [extracellular] + selenomethionine [extracellular] -> Na+ [cytosol] + selenomethionine [cytosol]
   Genes: SLC38A1 or SLC38A2 or SLC22A5 or SLC6A14

1698. Transport (ATP-Dependent) into Extracellular Space (CE7085te)
   5(S)-HEPE [cytosol] + ATP [cytosol] + H2O [cytosol] -> ADP [cytosol] + H+ [cytosol] + Pi [cytosol] + 5(S)-HEPE [extracellular]
   Genes: ABCC1 or ABCC4

1699. Transport (ATP-Dependent) into Extracellular Space (CE7096te), EC 3.6.3.44
   5,15-DiHETE [cytosol] + ATP [cytosol] + H2O [cytosol] -> ADP [cytosol] + H+ [cytosol] + Pi [cytosol] + 5,15-DiHETE [extracellular]
   Genes: ABCC1 or ABCC4

1700. Transport (ATP-Dependent) into Extracellular Space (CE4877te)
   15-deoxy-prostaglandin J2 [cytosol] + ATP [cytosol] + H2O [cytosol] -> ADP [cytosol] + H+ [cytosol] + Pi [cytosol] + 15-deoxy-prostaglandin J2 [extracellular]
   Genes: ABCC1 or ABCC4

1701. Transport (ATP-Dependent) into Extracellular Space (CE1447te), EC 3.6.3.44
   11-dehydro-thromboxane B2 [cytosol] + ATP [cytosol] + H2O [cytosol] -> ADP [cytosol] + H+ [cytosol] + Pi [cytosol] + 11-dehydro-thromboxane B2 [extracellular]
   Genes: ABCC1 or ABCC4

1702. Uptake via Octn2 Transporter into Extracellular Space (HDD2CRNte2)
   Na+ [extracellular] + hexadecenoylcarnitine(9) [extracellular] -> hexadecenoylcarnitine(9) [cytosol] + Na+ [cytosol]
   Genes: SLC1A5 or SLC22A5

1703. Transport As Vitamin D (1A25DHVITD3te)
   calcitriol [extracellular] -> calcitriol [cytosol]
   Genes: SCARB1

1704. HMR 2127 (HMR_2127)
   calcitriol [cytosol] -> calcitriol [mitochondria]

1705. (reversible) (HMR_2127_REV)
   calcitriol [mitochondria] -> calcitriol [cytosol]

1706. (No1) (HMR_2141No1)
   calcitriol [mitochondria] + H+ [mitochondria] + NADPH [mitochondria] + O2 [mitochondria] + 0.039683 prot_Q07973 [extracellular] -> calcitetrol [mitochondria] + H2O [mitochondria] + NADP+ [mitochondria]
   Genes: CYP24A1

1707. Transport of 15(R)-HEPE, Endoplasmatic Reticulum, Active Transport (CE7081tr)
   15(R)-HEPE [endoplasmic reticulum] + ATP [endoplasmic reticulum] + H2O [endoplasmic reticulum] -> 15(R)-HEPE [cytosol] + ADP [endoplasmic reticulum] + H+ [endoplasmic reticulum] + Pi [endoplasmic reticulum]

1708. Transport of 5Alpha-Androstane-3, 17-Dione, Endoplasmatic Reticulum (ANDRSTANDRtr)
   5alpha-androstane-3,17-dione [endoplasmic reticulum] + ATP [cytosol] + H2O [cytosol] -> 5alpha-androstane-3,17-dione [cytosol] + ADP [cytosol] + H+ [cytosol] + Pi [cytosol]

1709. Dopamine 4-O-Glucuronide Transport (DOPA4GLCURt), EC 3.6.3.44
   ATP [cytosol] + H2O [cytosol] + Dopamine-4-O-Glucuronide [cytosol] -> ADP [cytosol] + H+ [cytosol] + Pi [cytosol] + Dopamine-4-O-Glucuronide [extracellular]
   Genes: ABCC1

1710. Dopamine 3-O-Glucuronide Transport (DOPA3GLCURt), EC 3.6.3.44
   ATP [cytosol] + H2O [cytosol] + Dopamine-3-O-Glucuronide [cytosol] -> ADP [cytosol] + H+ [cytosol] + Pi [cytosol] + Dopamine-3-O-Glucuronide [extracellular]
   Genes: ABCC1

1711. Transport of 5-S-Glutathionyl-L-Dopa (CE5026t), EC 3.6.3.44
   5-S-glutathionyl-L-dopa [cytosol] + ATP [cytosol] + H2O [cytosol] -> ADP [cytosol] + H+ [cytosol] + Pi [cytosol] + 5-S-glutathionyl-L-dopa [extracellular]
   Genes: RALBP1 or ABCC1

1712. Transport of 5-S-Glutathionyl-Dopamine (CE5025t), EC 3.6.3.44
   5-S-glutathionyl-dopamine [cytosol] + ATP [cytosol] + H2O [cytosol] -> ADP [cytosol] + H+ [cytosol] + Pi [cytosol] + 5-S-glutathionyl-dopamine [extracellular]
   Genes: RALBP1 or ABCC1

1713. Ganglioside Ga1 (Asialo Gm1) Endocytosis (GA1tl)
   GA1 [extracellular] -> GA1 [lysosome]

1714. Lactosylceramide Endocytosis (GALGLUSIDEtg2)
   Galactosyl Glucosyl Ceramide [extracellular] -> Galactosyl Glucosyl Ceramide [Golgi apparatus]

1715. Ganglioside Gd3 Endocytosis (GD3tg)
   GD3 [extracellular] -> GD3 [Golgi apparatus]

1716. Ganglioside Gm1 Endocytosis (GM1tl)
   Ganglioside Gm1 [extracellular] -> Ganglioside Gm1 [lysosome]

1717. Dihydroceramide Transport, Golgi Apparatus (DHCRMtg)
   dihydroceramide pool [cytosol] -> dihydroceramide pool [Golgi apparatus]

1718. Dihydroceramide Transport, Endoplasmatic Reticulum (DHCRMter)
   dihydroceramide pool [cytosol] -> dihydroceramide pool [endoplasmic reticulum]

1719. ADP/ATP Transporter, Golgi (ATPtg)
   ADP [Golgi apparatus] + ATP [cytosol] -> ADP [cytosol] + ATP [Golgi apparatus]

1720. Transport of Gd3, Lysosomal (GD3tlc)
   GD3 [lysosome] -> GD3 [cytosol]

1721. Htmi
   H+ [inner mitochondria] -> H+ [mitochondria]
   Genes: SLC25A14 or UCP3 or UCP2

1722. HMR_10004
   fatty acid-LD-PE pool [cytosol] -> fatty acid-LD-PE pool [extracellular]

1723. HMR_10021
   heparan sulfate [Golgi apparatus] -> heparan sulfate [cytosol]

1724. HMR_10023
   biomass [cytosol] -> biomass [extracellular]

1725. HMR_4898
   O2 [cytosol] -> O2 [mitochondria]

1726. HMR_4874
   NH3 [cytosol] -> NH3 [mitochondria]

1727. HMR_5116
   phenylalanine [mitochondria] + H+ [inner mitochondria] -> H+ [mitochondria] + phenylalanine [cytosol]

1728. HMR_4922
   CO2 [cytosol] -> CO2 [mitochondria]

1729. HMR_3947
   H2O2 [cytosol] -> H2O2 [peroxisome]

1730. HMR_4900
   O2 [cytosol] -> O2 [peroxisome]

1731. HMR_7777
   NADP+ [peroxisome] -> NADP+ [cytosol]

1732. HMR_7779
   NADPH [cytosol] -> NADPH [peroxisome]

1733. HMR 1095 (HMR_1095)
   H+ [cytosol] -> H+ [nucleus]

1734. HMR_4894
   O2 [cytosol] -> O2 [endoplasmic reticulum]

1735. HMR_7793
   H+ [cytosol] -> H+ [Golgi apparatus]

1736. (reversible) (HMR_4873_REV)
   NH3 [extracellular] -> NH3 [cytosol]
   Genes: RHAG

1737. (reversible) (HMR_4885_REV)
   H2O [extracellular] -> H2O [cytosol]
   Genes: AQP1 or AQP7B

1738. (reversible) (HMR_4896_REV)
   O2 [extracellular] -> O2 [cytosol]

1739. (reversible) (HMR_4919_REV)
   CO2 [extracellular] -> CO2 [cytosol]

1740. (reversible) (HMR_5303_REV)
   ATP [extracellular] -> ATP [cytosol]

1741. (reversible) (HMR_4914_REV)
   CoA [mitochondria] -> CoA [cytosol]
   Genes: SLC25A16

1742. (reversible) (HMR_6328_REV)
   ADP [mitochondria] + ATP [cytosol] -> ADP [cytosol] + ATP [mitochondria]
   Genes: SLC25A5 or SLC25A4 or ENSG00000169100

1743. (reversible) (HMR_7769_REV)
   SAH [mitochondria] + SAM [cytosol] -> SAH [cytosol] + SAM [mitochondria]
   Genes: SLC25A26

1744. (reversible) (HMR_4277_REV)
   NH3 [nucleus] -> NH3 [cytosol]

1745. (reversible) (HMR_7765_REV)
   SAM [nucleus] -> SAM [cytosol]

1746. (reversible) (HMR_7767_REV)
   SAH [nucleus] -> SAH [cytosol]

1747. (reversible) (HMR_7792_REV)
   GTP [nucleus] -> GTP [cytosol]

1748. (reversible) (HMR_7711_REV)
   AMP [lysosome] -> AMP [cytosol]

1749. (reversible) (HMR_7720_REV)
   CMP [lysosome] -> CMP [cytosol]

1750. (reversible) (HMR_7730_REV)
   CoA [lysosome] -> CoA [cytosol]

1751. (reversible) (HMR_7762_REV)
   H2O2 [lysosome] -> H2O2 [cytosol]

1752. (reversible) (HMR_4892_REV)
   H2O [Golgi apparatus] -> H2O [cytosol]

1753. (reversible) (HMR_7743_REV)
   GDP [Golgi apparatus] + H+ [Golgi apparatus] -> GDP [cytosol] + H+ [cytosol]
   Genes: KPNA6 or XPO7 or XPO6

1754. (reversible) (HMR_7766_REV)
   SAM [endoplasmic reticulum] -> SAM [cytosol]

1755. Sodium/Ammonium Proton Antiporter (reversible) (NAt5_REV)
   Na+ [extracellular] + NH4+ [cytosol] -> Na+ [cytosol] + NH4+ [extracellular]
   Genes: SLC9A1

1756. Phosphate Transport, Endoplasmic Reticulum (reversible) (PIter_REV)
   Pi [cytosol] -> Pi [endoplasmic reticulum]
   Genes: SLC37A4

1757. Phosphate Transport In/Out via Na+ Symporter (reversible) (PIt8_REV)
   1.5 Na+ [cytosol] + Pi [cytosol] -> 1.5 Na+ [extracellular] + Pi [extracellular]
   Genes: SLC20A1 or SLC20A2

1758. Transport of Ubiquinone into Mitochondria (reversible) (q10tm_REV)
   ubiquinone [mitochondria] -> ubiquinone [cytosol]

1759. (reversible) (HMR_4898_REV)
   O2 [mitochondria] -> O2 [cytosol]

1760. (reversible) (HMR_4874_REV)
   NH3 [mitochondria] -> NH3 [cytosol]

1761. (reversible) (HMR_4922_REV)
   CO2 [mitochondria] -> CO2 [cytosol]

1762. (reversible) (HMR_3947_REV)
   H2O2 [peroxisome] -> H2O2 [cytosol]

1763. (reversible) (HMR_4900_REV)
   O2 [peroxisome] -> O2 [cytosol]

1764. (reversible) (HMR_1095_REV)
   H+ [nucleus] -> H+ [cytosol]

1765. (reversible) (HMR_4894_REV)
   O2 [endoplasmic reticulum] -> O2 [cytosol]

1766. (reversible) (HMR_7793_REV)
   H+ [Golgi apparatus] -> H+ [cytosol]

1767. (No1) (HMR_1665No1)
   cholate [peroxisome] + 0.00017815 prot_Q9Y2P5 [extracellular] -> cholate [cytosol]
   Genes: SLC27A5

1768. (No1) (HMR_1666No1)
   cholate [mitochondria] + 0.00017815 prot_Q9Y2P5 [extracellular] -> cholate [cytosol]
   Genes: SLC27A5

1769. (No1) (HMR_4271No1)
   NADH [mitochondria] + NADP+ [mitochondria] + H+ [inner mitochondria] + 3.4e-06 prot_Q13423 [extracellular] -> H+ [mitochondria] + NAD+ [mitochondria] + NADPH [mitochondria]
   Genes: NNT

1770. (arm) (arm_HMR_0006)
   VLDL -> pmet_HMR_0006  (extracellular)
   Genes: MGLL or ABHD12 or SDC1 or HSPG2 or ABHD6 or GPIHBP1

1771. (No1) (HMR_0006No1)
   0.00024582 prot_Q99685 + pmet_HMR_0006 -> 10385 TAG-VLDL pool + VLDL remnant  (extracellular)
   Genes: MGLL

1772. HMR_5241
   VLDL remnant [extracellular] -> VLDL remnant [lysosome]
   Genes: LDLR

1773. (No2) (HMR_0006No2)
   0.00024582 prot_Q8N2K0 + pmet_HMR_0006 -> 10385 TAG-VLDL pool + VLDL remnant  (extracellular)
   Genes: ABHD12

1774. (No3) (HMR_0006No3)
   0.00024582 prot_P18827 + pmet_HMR_0006 -> 10385 TAG-VLDL pool + VLDL remnant  (extracellular)
   Genes: SDC1

1775. (No4) (HMR_0006No4)
   0.00024582 prot_P98160 + pmet_HMR_0006 -> 10385 TAG-VLDL pool + VLDL remnant  (extracellular)
   Genes: HSPG2

1776. (No5) (HMR_0006No5)
   0.00024582 prot_Q9BV23 + pmet_HMR_0006 -> 10385 TAG-VLDL pool + VLDL remnant  (extracellular)
   Genes: ABHD6

1777. (No6) (HMR_0006No6)
   0.00024582 prot_Q8IV16 + pmet_HMR_0006 -> 10385 TAG-VLDL pool + VLDL remnant  (extracellular)
   Genes: GPIHBP1

1778. (arm) (arm_HMR_6512)
   FAD -> pmet_HMR_6512  (cytosol)
   Genes: MTREX or PHPT1 or MTMR1 or PLPP1 or TRNT1 or MTMR2 or SGPP1 or MTMR6 or PLPP2 or PLPP3 or SGPP2

1779. (No1) (HMR_6512No1)
   pmet_HMR_6512 [cytosol] + 1.2513e-05 prot_P42285 [extracellular] -> FAD [extracellular]
   Genes: MTREX

1780. (No2) (HMR_6512No2)
   1.5432e-05 prot_Q9NRX4 [extracellular] + pmet_HMR_6512 [cytosol] -> FAD [extracellular]
   Genes: PHPT1

1781. (No3) (HMR_6512No3)
   2.8607e-07 prot_Q13613 [extracellular] + pmet_HMR_6512 [cytosol] -> FAD [extracellular]
   Genes: MTMR1

1782. (No4) (HMR_6512No4)
   7.8468e-07 prot_O14494 [extracellular] + pmet_HMR_6512 [cytosol] -> FAD [extracellular]
   Genes: PLPP1

1783. (No5) (HMR_6512No5)
   pmet_HMR_6512 [cytosol] + 0.0030864 prot_Q96Q11 [extracellular] -> FAD [extracellular]
   Genes: TRNT1

1784. (No6) (HMR_6512No6)
   2.8607e-07 prot_Q13614 [extracellular] + pmet_HMR_6512 [cytosol] -> FAD [extracellular]
   Genes: MTMR2

1785. (No7) (HMR_6512No7)
   2.8607e-07 prot_Q9BX95 [extracellular] + pmet_HMR_6512 [cytosol] -> FAD [extracellular]
   Genes: SGPP1

1786. (No8) (HMR_6512No8)
   2.8607e-07 prot_Q9Y217 [extracellular] + pmet_HMR_6512 [cytosol] -> FAD [extracellular]
   Genes: MTMR6

1787. (No9) (HMR_6512No9)
   7.8468e-07 prot_O43688 [extracellular] + pmet_HMR_6512 [cytosol] -> FAD [extracellular]
   Genes: PLPP2

1788. (No10) (HMR_6512No10)
   7.8468e-07 prot_O14495 [extracellular] + pmet_HMR_6512 [cytosol] -> FAD [extracellular]
   Genes: PLPP3

1789. (No11) (HMR_6512No11)
   2.8607e-07 prot_Q8IWX5 [extracellular] + pmet_HMR_6512 [cytosol] -> FAD [extracellular]
   Genes: SGPP2

1790. (No1) (HMR_4843No1)
   GDP [cytosol] + GTP [mitochondria] + 5.2411e-06 prot_P47895 [extracellular] -> GDP [mitochondria] + GTP [cytosol]
   Genes: ALDH1A3

1791. (No1) (HMR_8089No1)
   L-3-amino-isobutanoate [mitochondria] + 9.5238e-06 prot_P80404 [extracellular] -> L-3-amino-isobutanoate [cytosol]
   Genes: ABAT

1792. (No1) (HMR_8614No1)
   cob(II)alamin [cytosol] + 1.1574e-06 prot_Q8IVH4 [extracellular] -> cob(II)alamin [mitochondria]
   Genes: ENSG00000151611

1793. (arm) (arm_HMR_4908)
   ADP [cytosol] + ATP [peroxisome] -> pmet_HMR_4908 [cytosol]
   Genes: NME1-NME2 or NME3 or NME4 or NME7 or NME6 or NME1 or NME2

1794. (No1) (HMR_4908No1)
   1.0522e-06 prot_Q13232 [extracellular] + pmet_HMR_4908 [cytosol] -> ADP [peroxisome] + ATP [cytosol]
   Genes: NME3

1795. (No2) (HMR_4908No2)
   1.0522e-06 prot_O00746 [extracellular] + pmet_HMR_4908 [cytosol] -> ADP [peroxisome] + ATP [cytosol]
   Genes: NME4

1796. (No3) (HMR_4908No3)
   1.0522e-06 prot_Q9Y5B8 [extracellular] + pmet_HMR_4908 [cytosol] -> ADP [peroxisome] + ATP [cytosol]
   Genes: NME7

1797. (No4) (HMR_4908No4)
   1.0522e-06 prot_O75414 [extracellular] + pmet_HMR_4908 [cytosol] -> ADP [peroxisome] + ATP [cytosol]
   Genes: NME6

1798. (No5) (HMR_4908No5)
   1.0522e-06 prot_P15531 [extracellular] + pmet_HMR_4908 [cytosol] -> ADP [peroxisome] + ATP [cytosol]
   Genes: NME1

1799. (No6) (HMR_4908No6)
   1.0522e-06 prot_P22392 [extracellular] + pmet_HMR_4908 [cytosol] -> ADP [peroxisome] + ATP [cytosol]
   Genes: NME2

1800. (arm) (arm_HMR_4907)
   ADP [lysosome] + ATP [cytosol] -> pmet_HMR_4907 [lysosome]
   Genes: NME1-NME2 or NME3 or NME4 or NME7 or NME6 or NME1 or NME2

1801. (No1) (HMR_4907No1)
   1.0522e-06 prot_Q13232 [extracellular] + pmet_HMR_4907 [lysosome] -> ADP [cytosol] + ATP [lysosome]
   Genes: NME3

1802. (No2) (HMR_4907No2)
   1.0522e-06 prot_O00746 [extracellular] + pmet_HMR_4907 [lysosome] -> ADP [cytosol] + ATP [lysosome]
   Genes: NME4

1803. (No3) (HMR_4907No3)
   1.0522e-06 prot_Q9Y5B8 [extracellular] + pmet_HMR_4907 [lysosome] -> ADP [cytosol] + ATP [lysosome]
   Genes: NME7

1804. (No4) (HMR_4907No4)
   1.0522e-06 prot_O75414 [extracellular] + pmet_HMR_4907 [lysosome] -> ADP [cytosol] + ATP [lysosome]
   Genes: NME6

1805. (No5) (HMR_4907No5)
   1.0522e-06 prot_P15531 [extracellular] + pmet_HMR_4907 [lysosome] -> ADP [cytosol] + ATP [lysosome]
   Genes: NME1

1806. (No6) (HMR_4907No6)
   1.0522e-06 prot_P22392 [extracellular] + pmet_HMR_4907 [lysosome] -> ADP [cytosol] + ATP [lysosome]
   Genes: NME2

1807. (arm) (arm_HMR_4906)
   ADP [endoplasmic reticulum] + ATP [cytosol] -> pmet_HMR_4906 [endoplasmic reticulum]
   Genes: NME1-NME2 or NME3 or NME4 or NME7 or NME6 or NME1 or NME2

1808. (No1) (HMR_4906No1)
   1.0522e-06 prot_Q13232 [extracellular] + pmet_HMR_4906 [endoplasmic reticulum] -> ADP [cytosol] + ATP [endoplasmic reticulum]
   Genes: NME3

1809. (No2) (HMR_4906No2)
   1.0522e-06 prot_O00746 [extracellular] + pmet_HMR_4906 [endoplasmic reticulum] -> ADP [cytosol] + ATP [endoplasmic reticulum]
   Genes: NME4

1810. (No3) (HMR_4906No3)
   1.0522e-06 prot_Q9Y5B8 [extracellular] + pmet_HMR_4906 [endoplasmic reticulum] -> ADP [cytosol] + ATP [endoplasmic reticulum]
   Genes: NME7

1811. (No4) (HMR_4906No4)
   1.0522e-06 prot_O75414 [extracellular] + pmet_HMR_4906 [endoplasmic reticulum] -> ADP [cytosol] + ATP [endoplasmic reticulum]
   Genes: NME6

1812. (No5) (HMR_4906No5)
   1.0522e-06 prot_P15531 [extracellular] + pmet_HMR_4906 [endoplasmic reticulum] -> ADP [cytosol] + ATP [endoplasmic reticulum]
   Genes: NME1

1813. (No6) (HMR_4906No6)
   1.0522e-06 prot_P22392 [extracellular] + pmet_HMR_4906 [endoplasmic reticulum] -> ADP [cytosol] + ATP [endoplasmic reticulum]
   Genes: NME2